model_aferrooxidans_new (ruirnunes/MicrobialCommunity): Drug metabolism - other enzymes
Organism: an organism or community that the file does not name
10 reactions and 7 genes.

1. 5-Fluorodeoxyuridine diphosphate + Thioredoxin disulfide + H2O <=> 5-Fluorouridine diphosphate + Thioredoxin, EC 1.17.4.1
   H2O + 5-Fluorodeoxyuridine diphosphate + Thioredoxin disulfide <=> 5-Fluorouridine diphosphate + Thioredoxin  (inside)
   Genes: ACU53963

2. ATP + 5-Fluorouridine diphosphate <=> ADP + 5-Fluorouridine triphosphate, EC 2.7.4.6
   5-Fluorouridine diphosphate + ATP <=> ADP + 5-Fluorouridine triphosphate  (inside)
   Genes: ACU53713

3. ATP + 5-Fluorodeoxyuridine diphosphate <=> ADP + 5-Fluorodeoxyuridine triphosphate, EC 2.7.4.6
   5-Fluorodeoxyuridine diphosphate + ATP <=> ADP + 5-Fluorodeoxyuridine triphosphate  (inside)
   Genes: ACU53713

4. 5-Fluorodeoxyuridine triphosphate + H2O <=> 5-Fluorodeoxyuridine monophosphate + Diphosphate, EC 3.6.1.23
   H2O + 5-Fluorodeoxyuridine triphosphate <=> Diphosphate + 5-Fluorodeoxyuridine monophosphate  (inside)
   Genes: ACU53810

5. 5-FU + 5-Phospho-alpha-D-ribose 1-diphosphate <=> 5-Fluorouridine monophosphate + Diphosphate, EC 2.4.2.10
   5-Phospho-alpha-D-ribose 1-diphosphate + 5-FU <=> Diphosphate + 5-Fluorouridine monophosphate  (inside)
   Genes: ACU54848

6. Thioguanine + 5-Phospho-alpha-D-ribose 1-diphosphate <=> 6-Thioguanosine monophosphate + Diphosphate, EC 2.4.2.8
   5-Phospho-alpha-D-ribose 1-diphosphate + Thioguanine <=> Diphosphate + 6-Thioguanosine monophosphate  (inside)
   Genes: ACU54818

7. 6-Thioxanthine 5'-monophosphate + ATP + L-Glutamine + H2O <=> 6-Thioguanosine monophosphate + AMP + Diphosphate + L-Glutamate, EC 6.3.5.2
   H2O + 6-Thioxanthine 5'-monophosphate + ATP + L-Glutamine <=> Diphosphate + L-Glutamate + 6-Thioguanosine monophosphate + AMP  (inside)
   Genes: ACU53428

8. Isoniazid + Hydrogen peroxide <=> Isonicotinoyl radical + Diimine + 2 H2O, EC 1.11.1.21, 1.11.2.2
   Isoniazid + Hydrogen peroxide <=> 2 H2O + Diimine + Isonicotinoyl radical  (inside)
   Genes: ACU53264

9. 6-Methylmercaptopurine + 5-Phospho-alpha-D-ribose 1-diphosphate <=> 6-Methylthiopurine 5'-monophosphate ribonucleotide + Diphosphate, EC 2.4.2.8
   5-Phospho-alpha-D-ribose 1-diphosphate + 6-Methylmercaptopurine <=> Diphosphate + 6-Methylthiopurine 5'-monophosphate ribonucleotide  (inside)
   Genes: ACU54818

10. 6-Mercaptopurine + 5-Phospho-alpha-D-ribose 1-diphosphate <=> 6-Thioinosine-5'-monophosphate + Diphosphate, EC 2.4.2.8
   5-Phospho-alpha-D-ribose 1-diphosphate + 6-Mercaptopurine <=> Diphosphate + 6-Thioinosine-5'-monophosphate  (inside)
   Genes: ACU54818